Cardiolipin Biosynthesis CL(11:0/13:0/21:0/i-21:0) (SMP0183656)

Organism: Homo sapiens
Category: Metabolite Pathway / Metabolic

Description
Cardiolipin (CL) is an important component of the inner mitochondrial membrane where it constitutes about 20% of the total lipid composition. It is essential for the optimal function of numerous enzymes that are involved in mitochondrial energy metabolism (Wikipedia). Cardiolipin biosynthesis occurs mainly in the mitochondria, but there also exists an alternative synthesis route for CDP-diacylglycerol that takes place in the endoplasmic reticulum. This second route may supplement this pathway. All membrane-localized enzymes are coloured dark green in the image. First, dihydroxyacetone phosphate (or glycerone phosphate) from glycolysis is used by the cytosolic enzyme glycerol-3-phosphate dehydrogenase [NAD(+)] to synthesize sn-glycerol 3-phosphate. Second, the mitochondrial outer membrane enzyme glycerol-3-phosphate acyltransferase esterifies an acyl-group to the sn-1 position of sn-glycerol 3-phosphate to form 1-acyl-sn-glycerol 3-phosphate (lysophosphatidic acid or LPA). Third, the enzyme 1-acyl-sn-glycerol-3-phosphate acyltransferase converts LPA into phosphatidic acid (PA or 1,2-diacyl-sn-glycerol 3-phosphate) by esterifying an acyl-group to the sn-2 position of the glycerol backbone. PA is then transferred to the inner mitochondrial membrane to continue cardiolipin synthesis. Fourth, magnesium-dependent phosphatidate cytidylyltransferase catalyzes the conversion of PA into CDP-diacylglycerol. Fifth, CDP-diacylglycerol--glycerol-3-phosphate 3-phosphatidyltransferase synthesizes phosphatidylglycerophosphate (PGP). Sixth, phosphatidylglycerophosphatase and protein-tyrosine phosphatase dephosphorylates PGP to form phosphatidylglycerol (PG). Last, cardiolipin synthase catalyzes the synthesis of cardiolipin by transferring a phosphatidyl group from a second CDP-diacylglycerol to PG. It requires a divalent metal cation cofactor.

References
PMID 16678169, PMID 21173190, PMID 22409430, PMID 16460752, PMID 24549054, PMID 7772607, PMID 14702039, PMID 17974005